Lactobacillus paracasei subsp. paracasei Lpp43 (Tjmoutinho/Lactobacillus): genome-scale metabolic model of Lacticaseibacillus paracasei subsp. paracasei Lpp43
File 1256212.3.xml in the GitHub repository Tjmoutinho/Lactobacillus.

The model has 1102 reactions, 1153 metabolites and 632 genes. Metabolites by compartment: cytosol 1046, extracellular 107.
The model file names no subsystems; reactions are grouped by the subsystem or pathway that their identifiers have in BiGG, VMH, KEGG or MetaCyc, so a group may be only a fragment of its pathway.

Subsystems (reactions, genes):
- Reactions with no subsystem: 285, 223
- Transport: 114, 121
- Exchange and demand reactions: 108, 0
- Purine metabolism: 52, 38
- Pyrimidine metabolism: 45, 37
- Glycine, serine and threonine metabolism: 21, 24
- Glycolysis / Gluconeogenesis: 20, 33
- Pentose phosphate pathway: 18, 25
- Galactose metabolism: 15, 25
- Histidine metabolism: 15, 17
- Porphyrin and chlorophyll metabolism: 14, 3
- Valine, leucine and isoleucine degradation: 13, 5
- Alanine, aspartate and glutamate metabolism: 13, 14
- Fatty acid biosynthesis: 12, 5
- Cysteine and methionine metabolism: 11, 14
- Starch and sucrose metabolism: 11, 13
- Pantothenate and CoA biosynthesis: 11, 7
- Arginine and proline metabolism: 11, 9
- One carbon pool by folate: 11, 7
- Pyruvate metabolism: 11, 20
- Amino sugar and nucleotide sugar metabolism: 11, 13
- Glycerophospholipid metabolism: 10, 10
- Nicotinate and nicotinamide metabolism: 10, 9
- Pentose and glucuronate interconversions: 9, 12
- Terpenoid backbone biosynthesis: 9, 10
- Streptomycin biosynthesis: 8, 9
- Lysine biosynthesis: 8, 6
- Propanoate metabolism: 8, 11
- Vitamin B6 metabolism: 8, 6
- Fructose and mannose metabolism: 8, 13
- Peptidoglycan biosynthesis: 7, 5
- Thiamine metabolism: 7, 8
- Phenylalanine, tyrosine and tryptophan biosynthesis: 7, 9
- Glyoxylate and dicarboxylate metabolism: 7, 8
- Naphthalene degradation: 7, 3
- Ubiquinone and other terpenoid-quinone biosynthesis: 7, 6
- Primary bile acid biosynthesis: 6, 3
- Fatty acid elongation: 6, 1
- Inositol phosphate metabolism: 6, 6
- Anthocyanin biosynthesis: 6, 1
- Glutathione metabolism: 5, 6
- Sphingolipid metabolism: 4, 3
- Methane metabolism: 4, 11
- Atrazine degradation: 4, 2
- Retinol metabolism: 4, 3
- Folate biosynthesis: 4, 2
- Citrate cycle (TCA cycle): 3, 2
- beta-Alanine metabolism: 3, 4
- Glycerolipid metabolism: 3, 5
- Ascorbate and aldarate metabolism: 3, 4
- Taurine and hypotaurine metabolism: 3, 4
- Geraniol degradation: 3, 1
- Riboflavin metabolism: 3, 2
- Carbon fixation in photosynthetic organisms: 3, 5
- Chloroalkane and chloroalkene degradation: 3, 3
- Drug metabolism - cytochrome P450: 3, 2
- Butanoate metabolism: 3, 5
- Tryptophan metabolism: 3, 2
- D-Glutamine and D-glutamate metabolism: 3, 3
- Limonene and pinene degradation: 2, 1
- glycerol-3-phosphate to cytochrome bo oxidase electron transfer: 2, 1
- Phenylalanine metabolism: 2, 5
- Fatty Acid Degradation: 2, 3
- Steroid biosynthesis: 2, 1
- Arachidonic acid metabolism: 2, 1
- Ether lipid metabolism: 2, 1
- Polycyclic aromatic hydrocarbon degradation: 2, 1
- Lysine degradation: 2, 1
- D-Alanine metabolism: 2, 2
- Carotenoid biosynthesis: 2, 2
- Glycosphingolipid biosynthesis - ganglio series: 2, 2
- Benzoate degradation: 2, 2
- long-chain fatty acid activation: 2, 1
- Tyrosine metabolism: 2, 4
- superpathway of chorismate metabolism: 2, 0
- Biosynthesis of siderophore group nonribosomal peptides: 1, 1
- S-adenosyl-L-methionine cycle I: 1, 1
- superpathway of purines degradation in plants: 1, 1
- (aminomethyl)phosphonate degradation: 1, 2
- Phosphonate and phosphinate metabolism: 1, 1
- pyruvate fermentation to opines: 1, 1
- fructan biosynthesis: 1, 2
- glycerol degradation I: 1, 2
- citrate lyase activation: 1, 1
- Clavulanic acid biosynthesis: 1, 1
- Synthesis and degradation of ketone bodies: 1, 1
- Lipoic acid metabolism: 1, 1
- succinoglycan biosynthesis: 1, 2
- Selenocompound metabolism: 1, 2
- superoxide radicals degradation: 1, 1
- Flavone and flavonol biosynthesis: 1, 1
- rubber biosynthesis: 1, 1
- Nitrogen metabolism: 1, 1
- sophoraflavanone G biosynthesis: 1, 1
- glycerol degradation V: 1, 3
- heterolactic fermentation: 1, 2
- ATP biosynthesis: 1, 5
- superpathway of methylglyoxal degradation: 1, 2
- dibenzothiophene desulfurization: 1, 2
- lactose degradation II: 1, 1
- Cyanoamino acid metabolism: 1, 1
- ophiobolin F biosynthesis: 1, 3
- Metabolism of xenobiotics by cytochrome P450: 1, 2
- vicianin bioactivation: 1, 1
- L-lysine biosynthesis V: 1, 1
- superpathway of cytosolic glycolysis (plants), pyruvate dehydrogenase and TCA cycle: 1, 1
- Drug metabolism - other enzymes: 1, 1
- C5-Branched dibasic acid metabolism: 1, 1
- sedoheptulose bisphosphate bypass: 1, 2
- Polyketide sugar unit biosynthesis: 1, 1
- pentose phosphate pathway (oxidative branch) I: 1, 1
- 2'-deoxymugineic acid phytosiderophore biosynthesis: 1, 1
- superpathway of pentose and pentitol degradation: 1, 1
- poly(ribitol phosphate) wall teichoic acid biosynthesis I (B. subtilis): 1, 0
- enterobacterial common antigen biosynthesis: 1, 0

Biomass reaction GramPositiveBiomass auto biomass: 41.2914 ATP + 0.00793966 NAD + 0.00793966 NADP + 0.00793966 CoA + 0.00793966 FAD + 0.00793966 Pyridoxal phosphate + 0.00793966 S-Adenosyl-L-methionine + 0.261005 L-Glutamate + 0.00793966 Heme + 0.00793966 Mn2+ + 0.409331 Glycine + 0.00793966 Zn2+ + 0.267561 L-Alanine + 0.0424026 GTP + 0.323695 L-Lysine + 0.148326 L-Aspartate + 0.00793966 GSH + 0.00793966 Sulfate + 0.193398 L-Arginine + 0.0261242 CTP + 0.261005 L-Glutamine + 0.216753 L-Serine + 0.00793966 TPP + 0.00793966 Cu2+ + 0.113498 L-Methionine + 0.0282247 UTP + 0.00793966 Ca2+ + 0.0544956 L-Tryptophan + 0.176189 L-Phenylalanine + 41.257 H+ + 0.11104 L-Tyrosine + 0.056954 L-Cysteine + 0.00793966 Tetrahydrofolate + 0.00793966 Cl- + 0.34746 L-Leucine + 0.0144853 dATP + 0.00793966 Putrescine + 0.0819482 L-Histidine + 0.161028 L-Proline + 0.148326 L-Asparagine + 0.00793966 Co2+ + 0.307716 L-Valine + 0.186842 L-Threonine + 0.00793966 Calomide + 0.00793966 10-Formyltetrahydrofolate + 0.00793966 K+ + 0.00793966 Riboflavin + 0.0123891 dGTP + 0.00793966 Mg + 0.00793966 Spermidine + 0.270429 L-Isoleucine + 0.00793966 5-Methyltetrahydrofolate + 0.0123891 dCTP + 0.0144853 TTP + 0.00793966 Siroheme + 0.00180606 Bactoprenyl diphosphate + 0.00793966 Fe2+ + 0.00793966 fe3 + 0.00180606 tcam + 0.00793966 ACP + 0.00793966 2-Demethylmenaquinone 8 + 0.00793966 Menaquinone 8 + 0.00858713 phosphatidylethanolamine dioctadecanoyl + 0.00858713 Phosphatidylglycerol dioctadecanoyl + 0.00793966 Ubiquinone-8 + 0.00180606 Peptidoglycan polymer (n subunits) + 0.00180606 glycerol teichoic acid (n=45), linked, unsubstituted + 0.00180606 glycerol teichoic acid (n=45), linked, D-ala substituted + 0.00180606 glycerol teichoic acid (n=45), linked, glucose substituted + 0.00858713 Diisoheptadecanoylphosphatidylethanolamine + 0.00858713 Dianteisoheptadecanoylphosphatidylethanolamine + 0.00858713 Diisoheptadecanoylphosphatidylglycerol + 0.00858713 Dianteisoheptadecanoylphosphatidylglycerol + 0.00180606 Stearoyllipoteichoic acid (n=24), linked, unsubstituted + 0.00180606 Isoheptadecanoyllipoteichoic acid (n=24), linked, unsubstituted + 0.00180606 Anteisoheptadecanoyllipoteichoic acid (n=24), linked, unsubstituted + 0.00180606 Stearoyllipoteichoic acid (n=24), linked, glucose substituted + 0.00180606 Isoheptadecanoyllipoteichoic acid (n=24), linked, glucose substituted + 0.00180606 Anteisoheptadecanoyllipoteichoic acid (n=24), linked, glucose substituted + 0.00180606 Stearoyllipoteichoic acid (n=24), linked, N-acetyl-D-glucosamine + 0.00180606 Isoheptadecanoyllipoteichoic acid (n=24), linked, N-acetyl-D-glucosamine + 0.00180606 Anteisoheptadecanoyllipoteichoic acid (n=24), linked, N-acetyl-D-glucosamine + 0.00180606 Stearoyllipoteichoic acid (n=24), linked, D-alanine substituted + 0.00180606 Isoheptadecanoyllipoteichoic acid (n=24), linked, D-alanine substituted + 0.00180606 Anteisoheptadecanoyllipoteichoic acid (n=24), linked, D-alanine substituted + 0.00858713 Stearoylcardiolipin (B. subtilis) + 0.00858713 Isoheptadecanoylcardiolipin (B. subtilis) + 0.00858713 Anteisoheptadecanoylcardiolipin (B. subtilis) + Protein biosynthesis + DNA replication + RNA transcription => 45.354 H2O + 41.257 ADP + 41.2491 Phosphate + 0.184895 PPi + 0.00793966 Dimethylbenzimidazole + 0.00793966 Cobinamide + Biomass + 0.00793966 apo-ACP + 0.00722423 Peptidoglycan polymer (n-1 subunits)